Cardiolipin Biosynthesis CL(22:5(4Z,7Z,10Z,13Z,16Z)/18:4(6Z,9Z,12Z,15Z)/20:5(5Z,8Z,11Z,14Z,17Z)/16:1(9Z)) (SMP0244771)

Organism: Homo sapiens
Category: Metabolite Pathway / Metabolic

Reactions among these elements
1. Dihydroxyacetone phosphate + NADH => Glycerol 3-phosphate + NAD; enzyme: Glycerol-3-phosphate dehydrogenase [NAD(+)], cytoplasmic (GPD1)
2. Osbondoyl-CoA + Glycerol 3-phosphate => Coenzyme A + LysoPA(22:5(4Z,7Z,10Z,13Z,16Z)/0:0); enzyme: Glycerol-3-phosphate acyltransferase (GPAM)

Proteins
Glycerol-3-phosphate dehydrogenase [NAD(+)], cytoplasmic (GPD1, P21695); 1-Acyl-sn-glycerol-3-phosphate acyltransferase epsilon (AGPAT5, Q9NUQ2); Phosphatidate cytidylyltransferase 2 (CDS2, O95674); CDP-diacylglycerol--glycerol-3-phosphate 3-phosphatidyltransferase, mitochondrial (PGS1, Q32NB8); Phosphatidylglycerophosphatase and protein-tyrosine phosphatase 1 (PTPMT1, Q8WUK0); Cardiolipin synthase (CRLS1, Q9UJA2); Glycerol-3-phosphate acyltransferase

Genes in the diagram
GPAM

Metabolites
Coenzyme A; Cytidine monophosphate; Cytidine triphosphate; Dihydroxyacetone phosphate; Glycerol 3-phosphate; Hydrogen Ion; LysoPA(22:5(4Z,7Z,10Z,13Z,16Z)/0:0); NAD; NADH; Osbondoyl-CoA; PA(22:5(4Z,7Z,10Z,13Z,16Z)/18:4(6Z,9Z,12Z,15Z)); PG(16:0/16:0); Phosphate; Pyrophosphate; Stearidonoyl-CoA; Water

Summary
Cardiolipin (CL) is an important component of the inner mitochondrial membrane where it constitutes about 20% of the total lipid composition. It is essential for the optimal function of numerous enzymes that are involved in mitochondrial energy metabolism (Wikipedia). Cardiolipin biosynthesis occurs mainly in the mitochondria, but there also exists an alternative synthesis route for CDP-diacylglycerol that takes place in the endoplasmic reticulum. This second route may supplement this pathway. All membrane-localized enzymes are coloured dark green in the image. First, dihydroxyacetone phosphate (or glycerone phosphate) from glycolysis is used by the cytosolic enzyme glycerol-3-phosphate dehydrogenase [NAD(+)] to synthesize sn-glycerol 3-phosphate. Second, the mitochondrial outer membrane enzyme glycerol-3-phosphate acyltransferase esterifies an acyl-group to the sn-1 position of sn-glycerol 3-phosphate to form 1-acyl-sn-glycerol 3-phosphate (lysophosphatidic acid or LPA). Third, the enzyme 1-acyl-sn-glycerol-3-phosphate acyltransferase converts LPA into phosphatidic acid (PA or 1,2-diacyl-sn-glycerol 3-phosphate) by esterifying an acyl-group to the sn-2 position of the glycerol backbone. PA is then transferred to the inner mitochondrial membrane to continue cardiolipin synthesis. Fourth, magnesium-dependent phosphatidate cytidylyltransferase catalyzes the conversion of PA into CDP-diacylglycerol. Fifth, CDP-diacylglycerol--glycerol-3-phosphate 3-phosphatidyltransferase synthesizes phosphatidylglycerophosphate (PGP). Sixth, phosphatidylglycerophosphatase and protein-tyrosine phosphatase dephosphorylates PGP to form phosphatidylglycerol (PG). Last, cardiolipin synthase catalyzes the synthesis of cardiolipin by transferring a phosphatidyl group from a second CDP-diacylglycerol to PG. It requires a divalent metal cation cofactor.

References
PMID 16678169, PMID 21173190, PMID 22409430, PMID 16460752, PMID 24549054, PMID 7772607, PMID 14702039, PMID 17974005